Pyrimidine metabolism in Prevotella fusca JCM 17724
Subsystem of KBase model GCF_001262015.1, a genome-scale metabolic model of Prevotella fusca JCM 17724. It holds 41 reactions and 33 genes.
The model file names no subsystems; reactions are grouped by the subsystem or pathway that their identifiers have in BiGG, VMH, KEGG or MetaCyc, so a group may be only a fragment of its pathway.

reaction | equation | compartment | EC | gene rule | PMID
ATP:CMP phosphotransferase | ATP + CMP + H+ <=> ADP + CDP | cytosol | 2.7.4.14, 2.7.4.25 | ADJ77_RS07720 and ADJ77_RS08445 | -
2'-Deoxycytidine diphosphate:oxidized-thioredoxin 2'-oxidoreductase | CDP + trdrd => H2O + dCDP + trdox | cytosol | 1.17.4.1 | ADJ77_RS06505 or ADJ77_RS06510 | -
ATP:dCMP phosphotransferase | ATP + H+ + dCMP <=> ADP + dCDP | cytosol | 2.7.4.14, 2.7.4.25 | ADJ77_RS07720 and ADJ77_RS08445 | -
NADPH:oxidized-thioredoxin oxidoreductase | NADPH + H+ + trdox <=> NADP + trdrd | cytosol | 1.6.4.5, 1.8.1.9 | ADJ77_RS09100 | -
2'-Deoxyuridine 5'-triphosphate:oxydized-thioredoxin 2'-oxidoreductase | CTP + trdrd => H2O + dCTP + trdox | cytosol | 1.17.4.2 | ADJ77_RS02275 | -
2'-Deoxyuridine 5'-triphosphate:oxydized-thioredoxin 2'-oxidoreductase | UTP + trdrd => H2O + dUTP + trdox | cytosol | 1.17.4.2 | ADJ77_RS02275 | -
dUTP nucleotidohydrolase | H2O + dUTP => PPi + 2 H+ + dUMP | cytosol | 3.6.1.19, 3.6.1.23 | ADJ77_RS00025 | -
ATP:deoxyuridine 5'-phosphotransferase | ATP + Deoxyuridine <=> ADP + H+ + dUMP | cytosol | 2.7.1.21 | ADJ77_RS04185 | -
2'-Deoxyuridine 5'-monophosphate phosphohydrolase | H2O + dUMP => Phosphate + Deoxyuridine | cytosol | 3.1.3.5 | (ADJ77_RS04415 and ADJ77_RS02875 and ADJ77_RS04420) or ADJ77_RS00860 | -
deoxyuridine:orthophosphate 2-deoxy-D-ribosyltransferase | Phosphate + Deoxyuridine <=> Uracil + deoxyribose-1-phosphate | cytosol | 2.4.2.1, 2.4.2.23, 2.4.2.3 | ADJ77_RS02890 and ADJ77_RS08710 | -
uracil hydro-lyase (adding D-ribose 5-phosphate;pseudouridine-5'-phosphate-forming) | Uracil + ribose-5-phosphate => H2O + Pseudouridine 5'-phosphate | cytosol | 3.2.-.-, 4.2.1.70 | (ADJ77_RS03860 and ADJ77_RS09000) or (ADJ77_RS00280 and ADJ77_RS07130 and ADJ77_RS00560) | -
UMP:diphosphate phospho-alpha-D-ribosyltransferase | Uracil + PRPP => PPi + H+ + UMP | cytosol | 2.4.2.9 | ADJ77_RS06800 | -
Uridine 5'-monophosphate phosphohydrolase | H2O + UMP => Phosphate + Uridine | cytosol | 3.1.3.5 | ADJ77_RS04415 and ADJ77_RS02875 and ADJ77_RS04420 | -
GTP:uridine 5'-phosphotransferase | GTP + Uridine <=> GDP + H+ + UMP | cytosol | 2.7.1.48 | ADJ77_RS10830 and ADJ77_RS06555 | -
ATP:uridine 5'-phosphotransferase | ATP + Uridine <=> ADP + H+ + UMP | cytosol | 2.7.1.48 | ADJ77_RS10830 and ADJ77_RS06555 | -
ITP:uridine 5'-phosphotransferase | ITP + Uridine <=> H+ + IDP + UMP | cytosol | 2.7.1.48 | ADJ77_RS10830 and ADJ77_RS06555 | -
ITP:cytidine 5'-phosphotransferase | ITP + Cytidine <=> CMP + H+ + IDP | cytosol | 2.7.1.48 | ADJ77_RS07720 and ADJ77_RS08445 | -
UDP-glucose glucophosphohydrolase | 2 H+ + Glucose-1-phosphate + UMP => H2O + UDP-glucose | cytosol | 3.6.1.45, 3.6.1.8, 3.6.1.9 | - | -
ATP:UMP phosphotransferase | ATP + H+ + UMP => ADP + UDP | cytosol | 2.7.4.14, 2.7.4.22, 2.7.4.4 | - | -
5,10-Methylenetetrahydrofolate:dUMP C-methyltransferase | 5-10-Methylenetetrahydrofolate + dUMP => dTMP + Dihydrofolate | cytosol | 2.1.1.45 | ADJ77_RS09545 | -
Thymidylate 5'-phosphohydrolase | H2O + dTMP => Phosphate + Thymidine | cytosol | 3.1.3.35, 3.1.3.5 | ADJ77_RS04415 and ADJ77_RS02875 and ADJ77_RS04420 | -
ATP:thymidine 5'-phosphotransferase | ATP + Thymidine <=> ADP + H+ + dTMP | cytosol | 2.7.1.21 | ADJ77_RS04185 | -
ATP:dTMP phosphotransferase | ATP + H+ + dTMP => ADP + dTDP | cytosol | 2.7.4.12, 2.7.4.13, 2.7.4.9 | - | -
2'-Deoxyuridine 5'-diphosphate:oxidized-thioredoxin 2'-oxidoreductase | UDP + trdrd => H2O + dUDP + trdox | cytosol | 1.17.4.1 | ADJ77_RS06505 or ADJ77_RS06510 | -
2'-Deoxycytidine 5'-monophosphate phosphohydrolase | H2O + dCMP => Phosphate + Deoxycytidine | cytosol | 3.1.3.-, 3.1.3.5 | ADJ77_RS04415 and ADJ77_RS02875 and ADJ77_RS04420 | -
Deoxycytidine aminohydrolase | H2O + H+ + Deoxycytidine => NH3 + Deoxyuridine | cytosol | 3.5.4.14, 3.5.4.5 | ADJ77_RS06580 | -
dCMP aminohydrolase | H2O + H+ + dCMP => NH3 + dUMP | cytosol | 3.5.4.12 | ADJ77_RS02440 | -
Orotidine-5'-phosphate:diphosphate phospho-alpha-D-ribosyl-transferase | PRPP + Orotate => PPi + H+ + Orotidylic acid | cytosol | 2.4.2.10 | ADJ77_RS07410 | -
orotidine-5'-phosphate carboxy-lyase (UMP-forming) | H+ + Orotidylic acid => CO2 + UMP | cytosol | 4.1.1.23 | ADJ77_RS08985 | -
(S)-Dihydroorotate amidohydrolase | H2O + S-Dihydroorotate <=> H+ + N-Carbamoyl-L-aspartate | cytosol | 3.5.2.3 | ADJ77_RS01495 | -
2',3'-Cyclic CMP 3'-nucleotidohydrolase | H2O + 2',3'-Cyclic CMP => H+ + 3'-CMP | cytosol | 3.1.4.16 | ADJ77_RS02875 | -
Cytidine-5'-monophosphate phosphohydrolase | H2O + CMP => Phosphate + Cytidine | cytosol | 3.1.3.5, 3.1.3.91 | ADJ77_RS04415 and ADJ77_RS02875 and ADJ77_RS04420 | -
GTP:cytidine 5'-phosphotransferase | GTP + Cytidine <=> GDP + CMP + H+ | cytosol | 2.7.1.-, 2.7.1.48 | ADJ77_RS10830 and ADJ77_RS06555 | -
ATP:cytidine 5'-phosphotransferase | ATP + Cytidine <=> ADP + CMP + H+ | cytosol | 2.7.1.-, 2.7.1.213, 2.7.1.48 | ADJ77_RS10830 and ADJ77_RS06555 | -
UTP:cytidine 5'-phosphotransferase | UTP + Cytidine <=> UDP + CMP + H+ | cytosol | 2.7.1.48 | ADJ77_RS10830 and ADJ77_RS06555 | -
Cytidine aminohydrolase | H2O + H+ + Cytidine => NH3 + Uridine | cytosol | 3.5.4.5 | ADJ77_RS06580 | -
2',3'-Cyclic UMP 3'-nucleotidohydrolase | H2O + 2',3'-Cyclic UMP => H+ + 3'-UMP | cytosol | 3.1.4.16 | ADJ77_RS02875 | -
UTP:L-glutamine amido-ligase (ADP-forming) | H2O + ATP + L-Glutamine + UTP => ADP + Phosphate + L-Glutamate + CTP + 2 H+ | cytosol | 6.3.4.2 | ADJ77_RS11440 | -
UTP:ammonia ligase(ADP-forming) | ATP + NH3 + UTP <=> ADP + Phosphate + CTP + 2 H+ | cytosol | 6.3.4.2 | ADJ77_RS11440 | -
hydrogen-carbonate:L-glutamine amido-ligase (ADP-forming, carbamate-phosphorylating) | H2O + 2 ATP + L-Glutamine + H2CO3 => 2 ADP + Phosphate + L-Glutamate + 2 H+ + Carbamoylphosphate | cytosol | 6.3.5.5 | ADJ77_RS02245 and ADJ77_RS02250 | -
Carbamoyl-phosphate:L-aspartate carbamoyltransferase | L-Aspartate + Carbamoylphosphate => Phosphate + H+ + N-Carbamoyl-L-aspartate | cytosol | 2.1.3.2 | ADJ77_RS08340 or ADJ77_RS08325 | -